Pathway: Nucleotide excision repair - Anoxybacillus sp. B7M1
KEGG pathway anl03420
Organism: Anoxybacillus sp. B7M1 (Prokaryotes > Bacteria > Bacilli > Anoxybacillus)
Derived from the reference map by orthology, which does not show that the pathway is active here.
Class: Genetic Information Processing > Replication and repair

Nucleotide excision repair (NER) is a mechanism to recognize and repair bulky DNA damage caused by compounds, environmental carcinogens, and exposure to UV-light. In humans hereditary defects in the NER pathway are linked to at least three diseases: xeroderma pigmentosum (XP), Cockayne syndrome (CS), and trichothiodystrophy (TTD). The repair of damaged DNA involves at least 30 polypeptides within two different sub-pathways of NER known as transcription-coupled repair (TCR-NER) and global genome repair (GGR-NER). TCR refers to the expedited repair of lesions located in the actively transcribed strand of genes by RNA polymerase II (RNAP II). In GGR-NER the first step of damage recognition involves XPC-hHR23B complex together with XPE complex (in prokaryotes, uvrAB complex). The following steps of GGR-NER and TCR-NER are similar.

Genes
mfd (GFC29_2808): transcription-repair coupling factor [K03723; EC 5.6.2.4]
uvrA (GFC29_2376): excinuclease ABC subunit A [K03701]
uvrA (GFC29_1885): excinuclease ABC subunit A [K03701]
uvrB (GFC29_2377): excinuclease ABC subunit B [K03702]
uvrC (GFC29_1965): excinuclease ABC subunit C [K03703]
GFC29_1729: hypothetical protein [K03657; EC 5.6.2.4]
pcrA (GFC29_3183): ATP-dependent DNA helicase PcrA [K03657; EC 5.6.2.4]
GFC29_3678: putative ATP-dependent DNA helicase yjcD [K03657; EC 5.6.2.4]
polA (GFC29_2012): DNA polymerase I [K02335; EC 2.7.7.7]
ligA (GFC29_3184): DNA ligase, NAD-dependent [K01972; EC 6.5.1.2]
